Oscillatoria-nigro-viridis (paromita98/RECONSTRUCTION-OF-GENOME-SCALE-METABOLIC-MODEL): arsenate detoxification I
Organism: an organism or community that the file does not name
3 reactions and 20 genes.

reaction | equation | compartment | EC | gene rule | PMID
rxn00062_c0: ATP phosphohydrolase (protein-secreting) | H2O + ATP -> Phosphate + H+ + ADP | cytosol | 7.1.2.2, 3.6.3.14 | (NC_019729_1_1818653_1817271 and NC_019729_1_2133507_2134922) or NC_019729_1_2067097_2065625 or NC_019729_1_3530914_3530168 or NC_019729_1_3712547_3711777 or NC_019729_1_4109895_4111391 or NC_019729_1_4946256_4947989 or NC_019729_1_5231534_5232694 or NC_019729_1_5794789_5793719 | -
rxn05145_c0: phosphate-transporting ATPase | H2O [cytosol] + ATP [cytosol] + Phosphate [extracellular space] -> 2 Phosphate [cytosol] + H+ [cytosol] + ADP [cytosol] | several | 7.3.2.1, 3.6.3.27 | NC_019729_1_3530914_3530168 or NC_019729_1_3712547_3711777 or NC_019729_1_5852130_5853125 or NC_019729_1_6264004_6262856 | -
rxn05195_c0: ATP phosphohydrolase (ferric-ion-transporting) | H2O [cytosol] + ATP [cytosol] + fe3 [extracellular space] -> Phosphate [cytosol] + H+ [cytosol] + ADP [cytosol] + fe3 [cytosol] | several | 3.6.3.30, 7.2.2.e | NC_019729_1_1052143_1053753 or NC_019729_1_1681745_1683106 or NC_019729_1_1693906_1694994 or NC_019729_1_2325090_2325635 or NC_019729_1_3265960_3268197 or NC_019729_1_4517445_4516327 or NC_019729_1_4845439_4844690 or NC_019729_1_4845569_4846585 or NC_019729_1_4946256_4947989 or NC_019729_1_5231534_5232694 or NC_019729_1_870793_869066 | -